Pathway: Lipoic acid metabolism - Vreelandella neptunia MSP3
KEGG pathway half00785
Organism: Vreelandella neptunia MSP3 (Prokaryotes > Bacteria > other Gammaproteobacteria > Vreelandella)
The steps and any description are KEGG's general ones. This genome's genes are matched to them by orthology.
Only part of this genome's gene assignments is listed here.
Class: Metabolism > Metabolism of cofactors and vitamins

## Pyruvate oxidation, pyruvate => acetyl-CoA (module M00307, complete in this genome)
(1) Pyruvate + Thiamin diphosphate => 2-(alpha-Hydroxyethyl)thiamine diphosphate. Pyruvate + Thiamin diphosphate <=> 2-(alpha-Hydroxyethyl)thiamine diphosphate + CO2 (R00014, EC 1.2.4.1). Catalysed by pyruvate dehydrogenase E1 component: aceE (QEN58_15340).
(2) 2-(alpha-Hydroxyethyl)thiamine diphosphate + Enzyme N6-(lipoyl)lysine <=> [Dihydrolipoyllysine-residue acetyltransferase] S-acetyldihydrolipoyllysine + Thiamin diphosphate (R03270, EC 1.2.4.1). Catalysed by pyruvate dehydrogenase E1 component: aceE.
(3) [Dihydrolipoyllysine-residue acetyltransferase] S-acetyldihydrolipoyllysine => Acetyl-CoA + Enzyme N6-(dihydrolipoyl)lysine. Acetyl-CoA + Enzyme N6-(dihydrolipoyl)lysine <=> CoA + [Dihydrolipoyllysine-residue acetyltransferase] S-acetyldihydrolipoyllysine (R02569, EC 2.3.1.12). Catalysed by pyruvate dehydrogenase E2 component (dihydrolipoyllysine-residue acetyltransferase): aceF (QEN58_15335).
Alternative to steps 1-3: Pyruvate => Acetyl-CoA. Pyruvate + CoA + NAD+ <=> Acetyl-CoA + CO2 + NADH + H+ (R00209, EC 1.2.1.104). Catalysed by pyruvate dehydrogenase E1 component: aceE; dihydrolipoyl dehydrogenase: lpdA (QEN58_05475); pyruvate dehydrogenase E2 component (dihydrolipoyllysine-residue acetyltransferase): aceF.
(4) Enzyme N6-(dihydrolipoyl)lysine <=> Enzyme N6-(lipoyl)lysine. Enzyme N6-(dihydrolipoyl)lysine + NAD+ <=> Enzyme N6-(lipoyl)lysine + NADH + H+ (R07618, EC 1.8.1.4). Catalysed by dihydrolipoyl dehydrogenase: lpdA.

## Lipoic acid biosynthesis, plants and bacteria, octanoyl-ACP => dihydrolipoyl-E2/H (module M00881, complete in this genome)
(1) Octanoyl-[acp] => [Lipoyl-carrier protein E2]-N6-octanoyl-L-lysine. Octanoyl-[acp] + Lipoyl-carrier protein E2 <=> [Lipoyl-carrier protein E2]-N6-octanoyl-L-lysine + Acyl-carrier protein (R12427, EC 2.3.1.181). Catalysed by lipoyl(octanoyl) transferase: lipB (QEN58_10950).
(2) [Lipoyl-carrier protein E2]-N6-octanoyl-L-lysine => Enzyme N6-(dihydrolipoyl)lysine. [Lipoyl-carrier protein E2]-N6-octanoyl-L-lysine + [Fe-S] cluster scaffold protein carrying a [4Fe-4S]2+ cluster + 2 S-Adenosyl-L-methionine + 2 Reduced [2Fe-2S] ferredoxin + 8 H+ <=> Enzyme N6-(dihydrolipoyl)lysine + [Fe-S] cluster scaffold protein + 2 Hydrogen sulfide + 4 Fe2+ + 2 L-Methionine + 2 5'-Deoxyadenosine + 2 Oxidized [2Fe-2S] ferredoxin (R12423, EC 2.8.1.8). Catalysed by lipoyl synthase: lipA (QEN58_10945).
(3) From the substrate of step 1: Octanoyl-[acp] => [Glycine cleavage system H]-N6-octanoyl-L-lysine. Octanoyl-[acp] + Glycine cleavage system H <=> [Glycine cleavage system H]-N6-octanoyl-L-lysine + Acyl-carrier protein (R12428, EC 2.3.1.181). Catalysed by lipoyl(octanoyl) transferase: lipB.
(4) [Glycine cleavage system H]-N6-octanoyl-L-lysine => Dihydrolipoylprotein. [Glycine cleavage system H]-N6-octanoyl-L-lysine + [Fe-S] cluster scaffold protein carrying a [4Fe-4S]2+ cluster + 2 S-Adenosyl-L-methionine + 2 Reduced [2Fe-2S] ferredoxin + 8 H+ <=> Dihydrolipoylprotein + [Fe-S] cluster scaffold protein + 2 Hydrogen sulfide + 4 Fe2+ + 2 L-Methionine + 2 5'-Deoxyadenosine + 2 Oxidized [2Fe-2S] ferredoxin (R12424, EC 2.8.1.8). Catalysed by lipoyl synthase: lipA.

## Glycine cleavage system (module M00621, complete in this genome)
(1) Glycine + Lipoylprotein <=> [Protein]-S8-aminomethyldihydrolipoyllysine + CO2 (R03425, EC 1.4.4.2). Catalysed by glycine cleavage system P protein (glycine dehydrogenase): gcvP (QEN58_09035).
(2) [Protein]-S8-aminomethyldihydrolipoyllysine + Tetrahydrofolate <=> Dihydrolipoylprotein + 5,10-Methylenetetrahydrofolate + Ammonia (R04125, EC 2.1.2.10). Catalysed by glycine cleavage system T protein (aminomethyltransferase): gcvT (QEN58_09050).
(3) Dihydrolipoylprotein <=> Lipoylprotein. Dihydrolipoylprotein + NAD+ <=> Lipoylprotein + NADH + H+ (R03815, EC 1.8.1.4). Catalysed by dihydrolipoyl dehydrogenase: lpdA.
(4) From the substrate of step 2: Glycine + Tetrahydrofolate => Ammonia + 5,10-Methylenetetrahydrofolate. Glycine + Tetrahydrofolate + NAD+ <=> 5,10-Methylenetetrahydrofolate + Ammonia + CO2 + NADH + H+ (R01221, EC 1.4.1.27). Catalysed by glycine cleavage system P protein (glycine dehydrogenase): gcvP; dihydrolipoyl dehydrogenase: lpdA; glycine cleavage system T protein (aminomethyltransferase): gcvT; glycine cleavage system H protein: gcvH (QEN58_09040).

## Further reactions
Links Enzyme N6-(dihydrolipoyl)lysine + 2-Methylpropanoyl-CoA and [Dihydrolipoyllysine-residue (2-methylpropanoyl)transferase] S-(2-methylpropanoyl)dihydrolipoyllysine. 2-Methylpropanoyl-CoA + Enzyme N6-(dihydrolipoyl)lysine <=> CoA + [Dihydrolipoyllysine-residue (2-methylpropanoyl)transferase] S-(2-methylpropanoyl)dihydrolipoyllysine (R02662, EC 2.3.1.168). Catalysed by 2-oxoisovalerate dehydrogenase E2 component (dihydrolipoyl transacylase): QEN58_10055.
Links Enzyme N6-(dihydrolipoyl)lysine + (S)-2-Methylbutanoyl-CoA and [Dihydrolipoyllysine-residue (2-methylpropanoyl)transferase] S-(2-methylbutanoyl)dihydrolipoyllysine. (S)-2-Methylbutanoyl-CoA + Enzyme N6-(dihydrolipoyl)lysine <=> CoA + [Dihydrolipoyllysine-residue (2-methylpropanoyl)transferase] S-(2-methylbutanoyl)dihydrolipoyllysine (R03174, EC 2.3.1.168). Catalysed by 2-oxoisovalerate dehydrogenase E2 component (dihydrolipoyl transacylase): QEN58_10055.
Links Enzyme N6-(dihydrolipoyl)lysine + 3-Methylbutanoyl-CoA and [Dihydrolipoyllysine-residue (2-methylpropanoyl)transferase] S-(3-methylbutanoyl)dihydrolipoyllysine. 3-Methylbutanoyl-CoA + Enzyme N6-(dihydrolipoyl)lysine <=> CoA + [Dihydrolipoyllysine-residue (2-methylpropanoyl)transferase] S-(3-methylbutanoyl)dihydrolipoyllysine (R04097, EC 2.3.1.168). Catalysed by 2-oxoisovalerate dehydrogenase E2 component (dihydrolipoyl transacylase): QEN58_10055.
2-Oxoglutarate + Thiamin diphosphate => 3-Carboxy-1-hydroxypropyl-ThPP. 2-Oxoglutarate + Thiamin diphosphate <=> 3-Carboxy-1-hydroxypropyl-ThPP + CO2 (R00621, EC 1.2.4.2). Catalysed by 2-oxoglutarate dehydrogenase E1 component: QEN58_05465.
3-Carboxy-1-hydroxypropyl-ThPP + Enzyme N6-(lipoyl)lysine <=> [Dihydrolipoyllysine-residue succinyltransferase] S-succinyldihydrolipoyllysine + Thiamin diphosphate (R03316, EC 1.2.4.2). Catalysed by 2-oxoglutarate dehydrogenase E1 component: QEN58_05465.
Links Thiamin diphosphate + 3-Methyl-2-oxobutanoic acid and 2-Methyl-1-hydroxypropyl-ThPP. 3-Methyl-2-oxobutanoic acid + Thiamin diphosphate <=> 2-Methyl-1-hydroxypropyl-ThPP + CO2 (R07599, EC 1.2.4.4). Catalysed by 2-oxoisovalerate dehydrogenase E1 component subunit alpha: QEN58_10065; 2-oxoisovalerate dehydrogenase E1 component subunit beta: QEN58_10060.
Links 2-Methyl-1-hydroxypropyl-ThPP + Enzyme N6-(lipoyl)lysine and Thiamin diphosphate + [Dihydrolipoyllysine-residue (2-methylpropanoyl)transferase] S-(2-methylpropanoyl)dihydrolipoyllysine. 2-Methyl-1-hydroxypropyl-ThPP + Enzyme N6-(lipoyl)lysine <=> [Dihydrolipoyllysine-residue (2-methylpropanoyl)transferase] S-(2-methylpropanoyl)dihydrolipoyllysine + Thiamin diphosphate (R07600, EC 1.2.4.4). Catalysed by 2-oxoisovalerate dehydrogenase E1 component subunit alpha: QEN58_10065; 2-oxoisovalerate dehydrogenase E1 component subunit beta: QEN58_10060.
Links Thiamin diphosphate + 4-Methyl-2-oxopentanoate and 3-Methyl-1-hydroxybutyl-ThPP. 4-Methyl-2-oxopentanoate + Thiamin diphosphate <=> 3-Methyl-1-hydroxybutyl-ThPP + CO2 (R07601, EC 1.2.4.4). Catalysed by 2-oxoisovalerate dehydrogenase E1 component subunit alpha: QEN58_10065; 2-oxoisovalerate dehydrogenase E1 component subunit beta: QEN58_10060.
Links 3-Methyl-1-hydroxybutyl-ThPP + Enzyme N6-(lipoyl)lysine and Thiamin diphosphate + [Dihydrolipoyllysine-residue (2-methylpropanoyl)transferase] S-(3-methylbutanoyl)dihydrolipoyllysine. 3-Methyl-1-hydroxybutyl-ThPP + Enzyme N6-(lipoyl)lysine <=> [Dihydrolipoyllysine-residue (2-methylpropanoyl)transferase] S-(3-methylbutanoyl)dihydrolipoyllysine + Thiamin diphosphate (R07602, EC 1.2.4.4). Catalysed by 2-oxoisovalerate dehydrogenase E1 component subunit alpha: QEN58_10065; 2-oxoisovalerate dehydrogenase E1 component subunit beta: QEN58_10060.
Links Thiamin diphosphate + (S)-3-Methyl-2-oxopentanoic acid and 2-Methyl-1-hydroxybutyl-ThPP. (S)-3-Methyl-2-oxopentanoic acid + Thiamin diphosphate <=> 2-Methyl-1-hydroxybutyl-ThPP + CO2 (R07603, EC 1.2.4.4). Catalysed by 2-oxoisovalerate dehydrogenase E1 component subunit alpha: QEN58_10065; 2-oxoisovalerate dehydrogenase E1 component subunit beta: QEN58_10060.
Links 2-Methyl-1-hydroxybutyl-ThPP + Enzyme N6-(lipoyl)lysine and Thiamin diphosphate + [Dihydrolipoyllysine-residue (2-methylpropanoyl)transferase] S-(2-methylbutanoyl)dihydrolipoyllysine. 2-Methyl-1-hydroxybutyl-ThPP + Enzyme N6-(lipoyl)lysine <=> [Dihydrolipoyllysine-residue (2-methylpropanoyl)transferase] S-(2-methylbutanoyl)dihydrolipoyllysine + Thiamin diphosphate (R07604, EC 1.2.4.4). Catalysed by 2-oxoisovalerate dehydrogenase E1 component subunit alpha: QEN58_10065; 2-oxoisovalerate dehydrogenase E1 component subunit beta: QEN58_10060.
[Dihydrolipoyllysine-residue succinyltransferase] S-glutaryldihydrolipoyllysine => Enzyme N6-(dihydrolipoyl)lysine + Glutaryl-CoA. Glutaryl-CoA + Enzyme N6-(dihydrolipoyl)lysine <=> CoA + [Dihydrolipoyllysine-residue succinyltransferase] S-glutaryldihydrolipoyllysine (R02571, EC 2.3.1.61). Catalysed by 2-oxoglutarate dehydrogenase E2 component (dihydrolipoamide succinyltransferase): odhB (QEN58_05470).
[Dihydrolipoyllysine-residue succinyltransferase] S-succinyldihydrolipoyllysine => Succinyl-CoA + Enzyme N6-(dihydrolipoyl)lysine. Succinyl-CoA + Enzyme N6-(dihydrolipoyl)lysine <=> CoA + [Dihydrolipoyllysine-residue succinyltransferase] S-succinyldihydrolipoyllysine (R02570, EC 2.3.1.61). Catalysed by 2-oxoglutarate dehydrogenase E2 component (dihydrolipoamide succinyltransferase): odhB.

## Modules complete in this genome
Glycine cleavage system (M00621)
Pyruvate oxidation, pyruvate => acetyl-CoA (M00307)
Lipoic acid biosynthesis, plants and bacteria, octanoyl-ACP => dihydrolipoyl-E2/H (M00881)
